Mada106 (Talon-Jost/SynCom): tetrahydrofolate biosynthesis II
Organism: an organism or community that the file does not name
4 reactions and 2 genes.

1. 10-Formyltetrahydrofolate:L-glutamate ligase (ADP-forming), EC 6.3.2.17
   ATP + L-Glutamate + 10-Formyltetrahydrofolate -> Phosphate + H+ + ADP + 10-Formyl-THF-L-glutamate  (cytosol)
   Genes: gnl_DSMZ_unitig_0_quiver_consensus_2083579_2082269

2. 2-amino-4-hydroxy-6-hydroxymethyl-7,8-dihydropteridine:4-aminobenzoate 2-amino-4-hydroxydihydropteridine-6-methenyltransferase, EC 2.5.1.15
   ABEE + 6-hydroxymethyl dihydropterin -> H2O + Dihydropteroate  (cytosol)
   Genes: gnl_DSMZ_unitig_0_quiver_consensus_314367_315203

3. 7,8-dihydropteroate:L-glutamate ligase (ADP-forming), EC 6.3.2.17
   ATP + L-Glutamate + Dihydropteroate -> Phosphate + H+ + ADP + Dihydrofolate  (cytosol)
   Genes: gnl_DSMZ_unitig_0_quiver_consensus_2083579_2082269

4. 2-amino-4-hydroxy-6-hydroxymethyl-7,8-dihydropteridine-diphosphate:4-aminobenzoate 2-amino-4-hydroxydihydropteridine-6-methenyltransferase, EC 2.5.1.15
   ABEE + 2-Amino-4-hydroxy-6-hydroxymethyl-7-8-dihydropteridinediphosphate -> PPi + H+ + Dihydropteroate  (cytosol)
   Genes: gnl_DSMZ_unitig_0_quiver_consensus_314367_315203

Genes: gnl_DSMZ_unitig_0_quiver_consensus_2083579_2082269, gnl_DSMZ_unitig_0_quiver_consensus_314367_315203